Reactions with no subsystem in an organism or community that the file does not name (part 2 of 2)
Subsystem of Bifidobacterium_18 (cgj-tang/MAMBO_MCMC_run), a genome-scale metabolic model of an organism or community that the file does not name. It holds 273 reactions and 207 genes.

123. 3-methylbutanoyl-CoA:[acyl-carrier-protein] transferase (rxn05383_c0), EC 2.3.1.0
   Isovaleryl-CoA + ACP => CoA + isovaleryl-ACP  (cytosol_0)
   Genes: unknown gene

124. 3-methylbutanoyl-ACP:malonyl-[acyl-carrier-protein] C-acyltransferase (decarboxylating) (rxn05384_c0), EC 2.3.1.0
   H+ + Malonyl-acyl-carrierprotein- + isovaleryl-ACP => CO2 + ACP + 5-methyl-3-oxo-hexanoyl-ACP  (cytosol_0)
   Genes: unknown gene

125. fatty-acyl-ACP synthase (n-C14:0ACP), mitochondrial (rxn09436_c0)
   H2O + 2 NADP + CO2 + Myristoyl-ACP + ACP => 2 NADPH + 3 H+ + Dodecanoyl-ACP + Malonyl-acyl-carrierprotein-  (cytosol_0)
   Genes: unknown gene

126. 1-tetradecanoyl-sn-glycerol 3-phosphate O-acyltransferase (n-C12:0) (rxn08083_c0), EC 2.3.1.51
   Dodecanoyl-ACP + 1-dodecanoyl-sn-glycerol 3-phosphate => ACP + 1,2-didodecanoyl-sn-glycerol 3-phosphate  (cytosol_0)
   Genes: (kb|g.3517.peg.255) or (kb|g.3517.peg.1938)

127. C180SN (rxn10954_c0)
   8 H2O + 16 NADP + 7 CO2 + 7 ACP + Octadecanoyl-ACP => 16 NADPH + 23 H+ + Acetoacetyl-ACP + 7 Malonyl-acyl-carrierprotein-  (cytosol_0)
   Genes: unknown gene

128. 13-methyl-tetra-decanoyl-ACP:malonyl-[acyl-carrier-protein] C-acyltransferase (decarboxylating) (rxn05404_c0), EC 2.3.1.0
   H+ + Malonyl-acyl-carrierprotein- + 13-methyl-tetra-decanoyl-ACP => CO2 + ACP + 15-methyl-3-oxo-hexa-decanoyl-ACP  (cytosol_0)
   Genes: unknown gene

129. 2-methylbutanoyl-CoA:[acyl-carrier-protein] transferase (rxn05358_c0), EC 2.3.1.0
   2-Methylbutyryl-CoA + ACP => CoA + 2-methylbutyryl-ACP  (cytosol_0)
   Genes: unknown gene

130. 4-methyl-3-oxo-hexanoyl-ACP:malonyl-[acyl-carrier-protein] C-acyltransferase (decarboxylating) (rxn05359_c0), EC 2.3.1.0
   H+ + Malonyl-acyl-carrierprotein- + 2-methylbutyryl-ACP => CO2 + ACP + 4-methyl-3-oxo-hexanoyl-ACP  (cytosol_0)
   Genes: unknown gene

131. 4-methyl-3-oxo-hexanoyl-ACP:NADP+ oxidoreductase (rxn05360_c0), EC 1.1.1.0
   NADPH + H+ + 4-methyl-3-oxo-hexanoyl-ACP <=> NADP + 4-methyl-3-hydroxy-hexanoyl-ACP  (cytosol_0)
   Genes: kb|g.3517.peg.180

132. 4-methyl-3-hydroxy-hexanoyl-ACP hydro-lyase (rxn05361_c0), EC 4.2.1.0
   4-methyl-3-hydroxy-hexanoyl-ACP => H2O + 4-methyl-trans-hex-2-enoyl-ACP  (cytosol_0)
   Genes: unknown gene

133. 4-methyl-trans-hex-2-enoyl-ACP:NAD+ oxidoreductase (A-specific) (rxn05433_c0), EC 1.3.1.0
   NADH + H+ + 4-methyl-trans-hex-2-enoyl-ACP => NAD + 4-methyl-hexanoyl-ACP  (cytosol_0)
   Genes: unknown gene

134. 4-methyl-hexanoyl-ACP:malonyl-[acyl-carrier-protein] C-acyltransferase (decarboxylating) (rxn05363_c0), EC 2.3.1.0
   H+ + Malonyl-acyl-carrierprotein- + 4-methyl-hexanoyl-ACP => CO2 + ACP + 6-methyl-3-oxo-octanoyl-ACP  (cytosol_0)
   Genes: unknown gene

135. 6-methyl-3-oxo-octanoyl-ACP:NADP+ oxidoreductase (rxn05364_c0), EC 1.1.1.0
   NADPH + H+ + 6-methyl-3-oxo-octanoyl-ACP <=> NADP + 6-methyl-3-hydroxy-octanoyl-ACP  (cytosol_0)
   Genes: kb|g.3517.peg.180

136. 6-methyl-3-hydroxy-octanoyl-ACP hydro-lyase (rxn05365_c0), EC 4.2.1.0
   6-methyl-3-hydroxy-octanoyl-ACP => H2O + 6-methyl-trans-oct-2-enoyl-ACP  (cytosol_0)
   Genes: unknown gene

137. 6-methyl-trans-oct-2-enoyl-ACP:NAD+ oxidoreductase (A-specific) (rxn05434_c0), EC 1.3.1.0
   NADH + H+ + 6-methyl-trans-oct-2-enoyl-ACP => NAD + 6-methyl-octanoyl-ACP  (cytosol_0)
   Genes: unknown gene

138. 6-methyl-octanoyl-ACP:malonyl-[acyl-carrier-protein] C-acyltransferase (decarboxylating) (rxn05367_c0), EC 2.3.1.0
   H+ + Malonyl-acyl-carrierprotein- + 6-methyl-octanoyl-ACP => CO2 + ACP + 8-methyl-3-oxo-decanoyl-ACP  (cytosol_0)
   Genes: unknown gene

139. 8-methyl-3-oxo-decanoyl-ACP:NADP+ oxidoreductase (rxn05368_c0), EC 1.1.1.0
   NADPH + H+ + 8-methyl-3-oxo-decanoyl-ACP <=> NADP + 8-methyl-3-hydroxy-decanoyl-ACP  (cytosol_0)
   Genes: kb|g.3517.peg.180

140. 8-methyl-3-hydroxy-decanoyl-ACP hydro-lyase (rxn05369_c0), EC 4.2.1.0
   8-methyl-3-hydroxy-decanoyl-ACP => H2O + 8-methyl-trans-dec-2-enoyl-ACP  (cytosol_0)
   Genes: unknown gene

141. 8-methyl-trans-dec-2-enoyl-ACP:NAD+ oxidoreductase (A-specific) (rxn05435_c0), EC 1.3.1.0
   NADH + H+ + 8-methyl-trans-dec-2-enoyl-ACP => NAD + 8-methyl-decanoyl-ACP  (cytosol_0)
   Genes: unknown gene

142. 8-methyl-decanoyl-ACP:malonyl-[acyl-carrier-protein] C-acyltransferase (decarboxylating) (rxn05371_c0), EC 2.3.1.0
   H+ + Malonyl-acyl-carrierprotein- + 8-methyl-decanoyl-ACP => CO2 + ACP + 10-methyl-3-oxo-dodecanoyl-ACP  (cytosol_0)
   Genes: unknown gene

143. 10-methyl-3-oxo-dodecanoyl-ACP:NADP+ oxidoreductase (rxn05372_c0), EC 1.1.1.0
   NADPH + H+ + 10-methyl-3-oxo-dodecanoyl-ACP <=> NADP + 10-methyl-3-hydroxy-dodecanoyl-ACP  (cytosol_0)
   Genes: kb|g.3517.peg.180

144. 10-methyl-3-hydroxy-dodecanoyl-ACP hydro-lyase (rxn05373_c0), EC 4.2.1.0
   10-methyl-3-hydroxy-dodecanoyl-ACP => H2O + 10-methyl-trans-dodec-2-enoyl-ACP  (cytosol_0)
   Genes: unknown gene

145. 10-methyl-trans-dodec-2-enoyl-ACP:NAD+ oxidoreductase (A-specific) (rxn05436_c0), EC 1.3.1.0
   NADH + H+ + 10-methyl-trans-dodec-2-enoyl-ACP => NAD + 10-methyl-dodecanoyl-ACP  (cytosol_0)
   Genes: unknown gene

146. 10-methyl-dodecanoyl-ACP:malonyl-[acyl-carrier-protein] C-acyltransferase (decarboxylating) (rxn05375_c0), EC 2.3.1.0
   H+ + Malonyl-acyl-carrierprotein- + 10-methyl-dodecanoyl-ACP => CO2 + ACP + 12-methyl-3-oxo-tetra-decanoyl-ACP  (cytosol_0)
   Genes: unknown gene

147. 12-methyl-3-oxo-tetra-decanoyl-ACP:NADP+ oxidoreductase (rxn05376_c0), EC 1.1.1.0
   NADPH + H+ + 12-methyl-3-oxo-tetra-decanoyl-ACP <=> NADP + 12-methyl-3-hydroxy-tetra-decanoyl-ACP  (cytosol_0)
   Genes: kb|g.3517.peg.180

148. 12-methyl-3-hydroxy-tetra-decanoyl-ACP hydro-lyase (rxn05377_c0), EC 4.2.1.0
   12-methyl-3-hydroxy-tetra-decanoyl-ACP => H2O + 12-methyl-trans-tetra-dec-2-enoyl-ACP  (cytosol_0)
   Genes: unknown gene

149. 12-methyl-trans-tetra-dec-2-enoyl-ACP:NAD+ oxidoreductase (A-specific) (rxn05437_c0), EC 1.3.1.0
   NADH + H+ + 12-methyl-trans-tetra-dec-2-enoyl-ACP => NAD + 12-methyl-tetra-decanoyl-ACP  (cytosol_0)
   Genes: unknown gene

150. 12-methyl-tetra-decanoyl-ACP:malonyl-[acyl-carrier-protein] C-acyltransferase (decarboxylating) (rxn05379_c0), EC 2.3.1.0
   H+ + Malonyl-acyl-carrierprotein- + 12-methyl-tetra-decanoyl-ACP => CO2 + ACP + 14-methyl-3-oxo-hexa-decanoyl-ACP  (cytosol_0)
   Genes: unknown gene

151. 14-methyl-3-oxo-hexa-decanoyl-ACP:NADP+ oxidoreductase (rxn05380_c0), EC 1.1.1.0
   NADPH + H+ + 14-methyl-3-oxo-hexa-decanoyl-ACP <=> NADP + 14-methyl-3-hydroxy-hexa-decanoyl-ACP  (cytosol_0)
   Genes: kb|g.3517.peg.180

152. 14-methyl-3-hydroxy-hexa-decanoyl-ACP hydro-lyase (rxn05381_c0), EC 4.2.1.0
   14-methyl-3-hydroxy-hexa-decanoyl-ACP => H2O + 14-methyl-trans-hexa-dec-2-enoyl-ACP  (cytosol_0)
   Genes: unknown gene

153. 14-methyl-trans-hexa-dec-2-enoyl-ACP:NAD+ oxidoreductase (A-specific) (rxn05438_c0), EC 1.3.1.0
   NADH + H+ + 14-methyl-trans-hexa-dec-2-enoyl-ACP => NAD + 14-methyl-hexa-decanoyl-ACP  (cytosol_0)
   Genes: unknown gene

154. 14-methyl-hexa-decanoyl-ACP:[acyl-carrier-protein] transferase (rxn05452_c0), EC 2.3.1.0
   CoA + 14-methyl-hexa-decanoyl-ACP => fa12coa + ACP  (cytosol_0)
   Genes: unknown gene

155. 15-methyl-3-oxo-hexa-decanoyl-ACP:NADP+ oxidoreductase (rxn05405_c0), EC 1.1.1.0
   NADPH + H+ + 15-methyl-3-oxo-hexa-decanoyl-ACP <=> NADP + 15-methyl-3-hydroxy-hexa-decanoyl-ACP  (cytosol_0)
   Genes: kb|g.3517.peg.180

156. 15-methyl-3-hydroxy-hexa-decanoyl-ACP hydro-lyase (rxn05406_c0), EC 4.2.1.0
   15-methyl-3-hydroxy-hexa-decanoyl-ACP => H2O + 15-methyl-trans-hexa-dec-2-enoyl-ACP  (cytosol_0)
   Genes: unknown gene

157. 15-methyl-trans-hexa-dec-2-enoyl-ACP:NAD+ oxidoreductase (A-specific) (rxn05444_c0), EC 1.3.1.0
   NADH + H+ + 15-methyl-trans-hexa-dec-2-enoyl-ACP => NAD + 15-methyl-hexa-decanoyl-ACP  (cytosol_0)
   Genes: unknown gene

158. 15-methyl-hexa-decanoyl-ACP:[acyl-carrier-protein] transferase (rxn05454_c0), EC 2.3.1.0
   CoA + 15-methyl-hexa-decanoyl-ACP => fa11coa + ACP  (cytosol_0)
   Genes: unknown gene

159. 9-methyl-decanoyl-ACP:malonyl-[acyl-carrier-protein] C-acyltransferase (decarboxylating) (rxn05396_c0), EC 2.3.1.0
   H+ + Malonyl-acyl-carrierprotein- + 9-methyl-decanoyl-ACP => CO2 + ACP + 11-methyl-3-oxo-dodecanoyl-ACP  (cytosol_0)
   Genes: unknown gene

160. 11-methyl-3-oxo-dodecanoyl-ACP:NADP+ oxidoreductase (rxn05397_c0), EC 1.1.1.0
   NADPH + H+ + 11-methyl-3-oxo-dodecanoyl-ACP <=> NADP + 11-methyl-3-hydroxy-dodecanoyl-ACP  (cytosol_0)
   Genes: kb|g.3517.peg.180

161. 11-methyl-3-hydroxy-dodecanoyl-ACP hydro-lyase (rxn05398_c0), EC 4.2.1.0
   11-methyl-3-hydroxy-dodecanoyl-ACP => H2O + 11-methyl-trans-dodec-2-enoyl-ACP  (cytosol_0)
   Genes: unknown gene

162. 11-methyl-trans-dodec-2-enoyl-ACP:NAD+ oxidoreductase (A-specific) (rxn05442_c0), EC 1.3.1.0
   NADH + H+ + 11-methyl-trans-dodec-2-enoyl-ACP => NAD + 11-methyl-dodecanoyl-ACP  (cytosol_0)
   Genes: unknown gene

163. 11-methyl-dodecanoyl-ACP:malonyl-[acyl-carrier-protein] C-acyltransferase (decarboxylating) (rxn05400_c0), EC 2.3.1.0
   H+ + Malonyl-acyl-carrierprotein- + 11-methyl-dodecanoyl-ACP => CO2 + ACP + 13-methyl-3-oxo-tetra-decanoyl-ACP  (cytosol_0)
   Genes: unknown gene

164. 13-methyl-3-oxo-tetra-decanoyl-ACP:NADP+ oxidoreductase (rxn05401_c0), EC 1.1.1.0
   NADPH + H+ + 13-methyl-3-oxo-tetra-decanoyl-ACP <=> NADP + 13-methyl-3-hydroxy-tetra-decanoyl-ACP  (cytosol_0)
   Genes: kb|g.3517.peg.180

165. 13-methyl-3-hydroxy-tetra-decanoyl-ACP hydro-lyase (rxn05402_c0), EC 4.2.1.0
   13-methyl-3-hydroxy-tetra-decanoyl-ACP => H2O + 13-methyl-trans-tetra-dec-2-enoyl-ACP  (cytosol_0)
   Genes: unknown gene

166. 13-methyl-trans-tetra-dec-2-enoyl-ACP:NAD+ oxidoreductase (A-specific) (rxn05443_c0), EC 1.3.1.0
   NADH + H+ + 13-methyl-trans-tetra-dec-2-enoyl-ACP => NAD + 13-methyl-tetra-decanoyl-ACP  (cytosol_0)
   Genes: unknown gene

167. 5-methyl-hexanoyl-ACP:malonyl-[acyl-carrier-protein] C-acyltransferase (decarboxylating) (rxn05388_c0), EC 2.3.1.0
   H+ + Malonyl-acyl-carrierprotein- + 5-methyl-hexanoyl-ACP => CO2 + ACP + 7-methyl-3-oxo-octanoyl-ACP  (cytosol_0)
   Genes: unknown gene

168. 7-methyl-3-oxo-octanoyl-ACP:NADP+ oxidoreductase (rxn05389_c0), EC 1.1.1.0
   NADPH + H+ + 7-methyl-3-oxo-octanoyl-ACP <=> NADP + 7-methyl-3-hydroxy-octanoyl-ACP  (cytosol_0)
   Genes: kb|g.3517.peg.180

169. 7-methyl-3-hydroxy-octanoyl-ACP hydro-lyase (rxn05390_c0), EC 4.2.1.0
   7-methyl-3-hydroxy-octanoyl-ACP => H2O + 7-methyl-trans-oct-2-enoyl-ACP  (cytosol_0)
   Genes: unknown gene

170. 7-methyl-trans-oct-2-enoyl-ACP:NAD+ oxidoreductase (A-specific) (rxn05440_c0), EC 1.3.1.0
   NADH + H+ + 7-methyl-trans-oct-2-enoyl-ACP => NAD + 7-methyl-octanoyl-ACP  (cytosol_0)
   Genes: unknown gene

171. 7-methyl-octanoyl-ACP:malonyl-[acyl-carrier-protein] C-acyltransferase (decarboxylating) (rxn05392_c0), EC 2.3.1.0
   H+ + Malonyl-acyl-carrierprotein- + 7-methyl-octanoyl-ACP => CO2 + ACP + 9-methyl-3-oxo-decanoyl-ACP  (cytosol_0)
   Genes: unknown gene

172. 9-methyl-3-oxo-decanoyl-ACP:NADP+ oxidoreductase (rxn05393_c0), EC 1.1.1.0
   NADPH + H+ + 9-methyl-3-oxo-decanoyl-ACP <=> NADP + 9-methyl-3-hydroxy-decanoyl-ACP  (cytosol_0)
   Genes: kb|g.3517.peg.180

173. 9-methyl-3-hydroxy-decanoyl-ACP hydro-lyase (rxn05394_c0), EC 4.2.1.0
   9-methyl-3-hydroxy-decanoyl-ACP => H2O + 9-methyl-trans-dec-2-enoyl-ACP  (cytosol_0)
   Genes: unknown gene

174. 9-methyl-trans-dec-2-enoyl-ACP:NAD+ oxidoreductase (A-specific) (rxn05441_c0), EC 1.3.1.0
   NADH + H+ + 9-methyl-trans-dec-2-enoyl-ACP => NAD + 9-methyl-decanoyl-ACP  (cytosol_0)
   Genes: unknown gene

175. CDP-diacylglycerol synthetase (n-C12:0) (rxn08306_c0), EC 2.7.7.41
   CTP + 1,2-didodecanoyl-sn-glycerol 3-phosphate <=> PPi + CDP-1,2-didodecanoylglycerol  (cytosol_0)
   Genes: kb|g.3517.peg.812

176. 5-methyl-3-oxo-hexanoyl-ACP:NADP+ oxidoreductase (rxn05385_c0), EC 1.1.1.0
   NADPH + H+ + 5-methyl-3-oxo-hexanoyl-ACP <=> NADP + 5-methyl-3-hydroxy-hexanoyl-ACP  (cytosol_0)
   Genes: kb|g.3517.peg.180

177. 5-methyl-3-hydroxy-hexanoyl-ACP hydro-lyase (rxn05386_c0), EC 4.2.1.0
   5-methyl-3-hydroxy-hexanoyl-ACP => H2O + 5-methyl-trans-hex-2-enoyl-ACP  (cytosol_0)
   Genes: unknown gene

178. 5-methyl-trans-hex-2-enoyl-ACP:NAD+ oxidoreductase (A-specific) (rxn05439_c0), EC 1.3.1.0
   NADH + H+ + 5-methyl-trans-hex-2-enoyl-ACP => NAD + 5-methyl-hexanoyl-ACP  (cytosol_0)
   Genes: unknown gene

179. CDP-diacylglycerol synthetase (n-C14:0) (rxn08307_c0), EC 2.7.7.41
   CTP + 1,2-ditetradecanoyl-sn-glycerol 3-phosphate <=> PPi + CDP-1,2-ditetradecanoylglycerol  (cytosol_0)
   Genes: kb|g.3517.peg.812

180. CDP-diacylglycerol synthetase (n-C18:0) (rxn08311_c0), EC 2.7.7.41
   CTP + 1,2-dioctadecanoyl-sn-glycerol 3-phosphate <=> PPi + CDP-1,2-dioctadecanoylglycerol  (cytosol_0)
   Genes: kb|g.3517.peg.812

181. Phosphatidylserine syntase (n-C18:0) (rxn09210_c0), EC 2.7.8.8
   L-Serine + CDP-1,2-dioctadecanoylglycerol => CMP + H+ + phosphatidylserine dioctadecanoyl  (cytosol_0)
   Genes: unknown gene

182. Phosphatidylserine decarboxylase (n-C18:0) (rxn09202_c0), EC 4.1.1.65
   2 H+ + phosphatidylserine dioctadecanoyl => CO2 + phosphatidylethanolamine dioctadecanoyl  (cytosol_0)
   Genes: unknown gene

183. CDP-diacylglycerol synthetase (n-C18:1) (rxn08312_c0), EC 2.7.7.41
   CTP + 1,2-dioctadec-11-enoyl-sn-glycerol 3-phosphate <=> PPi + CDP-1,2-dioctadec-11-enoylglycerol  (cytosol_0)
   Genes: kb|g.3517.peg.812

184. myristoyl-1-acylglycerol-3-phosphate O-acyltransferase (rxn10212_c0), EC 2.3.1.51
   Myristoyl-CoA + 1-tetradecanoyl-sn-glycerol 3-phosphate => CoA + 1,2-ditetradecanoyl-sn-glycerol 3-phosphate  (cytosol_0)
   Genes: (kb|g.3517.peg.255) or (kb|g.3517.peg.1938)

185. L-Serine hydro-lyase (adding homocysteine) (rxn00953_c0), EC 4.2.1.22
   L-Serine + Homocysteine <=> H2O + Cystathionine  (cytosol_0)
   Genes: kb|g.3517.peg.2198

186. succinate dehyrdogenase (rxn10126_c0)
   FADH2 + Ubiquinone-8 => FAD + Ubiquinol-8  (cytosol_0)
   Genes: (kb|g.3517.peg.1599) and (kb|g.3517.peg.1451)

187. Lysophospholipase L1 (2-acylglycerophosphoethanolamine, n-C18:0) (periplasm) (rxn08808_c0), EC 3.1.1.5
   H2O + H+ + L-2-Lysophosphatidylethanolamine => Glycerophosphoethanolamine + ocdca  (cytosol_0)
   Genes: kb|g.3517.peg.1340

188. 2-Acetolactate methylmutase (rxn02187_c0), EC 5.4.99.3
   ALCTT <=> 2-Oxo-3-hydroxyisovalerate  (cytosol_0)
   Genes: (kb|g.3517.peg.1677) or (kb|g.3517.peg.1865)

189. 3-Hydroxyoctodecanoyl-ACP:NADP+ oxidoreductase (rxn05461_c0), EC 1.1.1.0
   NADPH + H+ + 3-Oxooctodecanoyl-ACP <=> NADP + 3-Hydroxyoctodecanoyl-ACP  (cytosol_0)
   Genes: kb|g.3517.peg.180

190. palmitoyl-1-acylglycerol-3-phosphate O-acyltransferase (rxn10211_c0), EC 2.3.1.51
   Palmitoyl-CoA + 1-hexadecanoyl-sn-glycerol 3-phosphate => CoA + 1,2-dihexadecanoyl-sn-glycerol 3-phosphate  (cytosol_0)
   Genes: (kb|g.3517.peg.255) or (kb|g.3517.peg.1938)

191. CDP-diacylglycerol synthetase (n-C16:0) (rxn08309_c0), EC 2.7.7.41
   CTP + 1,2-dihexadecanoyl-sn-glycerol 3-phosphate <=> PPi + CDP-1,2-dihexadecanoylglycerol  (cytosol_0)
   Genes: kb|g.3517.peg.812

192. isohexadecanoyl-lipoteichoic acid synthesis (n=24), linked, N-acetylglucosamine substituted (rxn10315_c0), EC 2.7.8.-
   24 UDP-N-acetylglucosamine + Isohexadecanoyllipoteichoic acid (n=24), linked, unsubstituted <=> 24 UDP + Isohexadecanoyllipoteichoic acid (n=24), linked, N-acetyl-D-glucosamine  (cytosol_0)
   Genes: kb|g.3517.peg.875

193. 8-methyl-3-oxo-nonanoyl-ACP:NADP+ oxidoreductase (rxn05418_c0), EC 1.1.1.0
   NADPH + H+ + 8-methyl-3-oxo-nonanoyl-ACP <=> NADP + 8-methyl-3-hydroxy-nonanoyl-ACP  (cytosol_0)
   Genes: kb|g.3517.peg.180

194. stearoyl-lipoteichoic acid synthesis (n=24), linked, N-acetylglucosamine substituted (rxn10309_c0), EC 2.7.8.-
   24 UDP-N-acetylglucosamine + Stearoyllipoteichoic acid (n=24), linked, unsubstituted <=> 24 UDP + Stearoyllipoteichoic acid (n=24), linked, N-acetyl-D-glucosamine  (cytosol_0)
   Genes: kb|g.3517.peg.875

195. FACOAL160(ISO) (rxn05250_c0), EC 6.2.1.3
   ATP + CoA + H+ + fa6 => PPi + AMP + fa6coa  (cytosol_0)
   Genes: (kb|g.3517.peg.910) or (kb|g.3517.peg.2126) or (kb|g.3517.peg.5) or (kb|g.3517.peg.272) or (kb|g.3517.peg.598)

196. isohexadecanoyl-1-acylglycerol-3-phosphate O-acyltransferase (rxn10219_c0), EC 2.3.1.51
   fa6coa + 1-isohexadecanoyl-sn-glycerol 3-phosphate => CoA + 1,2-diisohexadecanoyl-sn-glycerol 3-phosphate  (cytosol_0)
   Genes: (kb|g.3517.peg.255) or (kb|g.3517.peg.1938)

197. isohexadecanoyl-phosphatidate cytidylyltransferase (rxn10225_c0), EC 2.7.7.41
   CTP + 1,2-diisohexadecanoyl-sn-glycerol 3-phosphate <=> PPi + CDP-1,2-diisohexadecanoylglycerol  (cytosol_0)
   Genes: kb|g.3517.peg.812

198. Dihydrolipoamide:NAD+ oxidoreductase (rxn01241_c0), EC 1.8.1.4
   NAD + Dihydrolipoamide <=> NADH + H+ + Lipoamide  (cytosol_0)
   Genes: kb|g.3517.peg.397

199. hydrogen peroxide reductase (thioredoxin) (rxn09296_c0), EC 1.11.1.-
   H2O2 + trdrd => 2 H2O + trdox  (cytosol_0)
   Genes: kb|g.3517.peg.2074

200. RNA transcription (rxn13784_c0)
   => RNA transcription  (cytosol_0)
   Genes: (kb|g.3517.peg.1042) and (kb|g.3517.peg.318) and (kb|g.3517.peg.1707) and unknown gene and (kb|g.3517.peg.1893) and unknown genes and (kb|g.3517.peg.1990) and (kb|g.3517.peg.448) and (kb|g.3517.peg.1418) and (kb|g.3517.peg.757) and (kb|g.3517.peg.351) and (kb|g.3517.peg.1651)

201. 1-hexadecanoyl-sn-glycerol 3-phosphate O-acyltransferase (n-C16:0) (rxn08086_c0), EC 2.3.1.51
   Palmitoyl-ACP + 1-hexadecanoyl-sn-glycerol 3-phosphate => ACP + 1,2-dihexadecanoyl-sn-glycerol 3-phosphate  (cytosol_0)
   Genes: (kb|g.3517.peg.255) or (kb|g.3517.peg.1938)

202. FACOAL170(ISO) (rxn05252_c0), EC 6.2.1.3
   ATP + CoA + H+ + fa11 => PPi + AMP + fa11coa  (cytosol_0)
   Genes: (kb|g.3517.peg.910) or (kb|g.3517.peg.2126) or (kb|g.3517.peg.5) or (kb|g.3517.peg.272) or (kb|g.3517.peg.598)

203. Acetyl-CoA:maltose O-acetyltransferase (rxn01133_c0), EC 2.3.1.79
   Acetyl-CoA + Maltose => CoA + Acetyl-maltose  (cytosol_0)
   Genes: (kb|g.3517.peg.76) or (kb|g.3517.peg.891) or (kb|g.3517.peg.2050)

204. citrate hydro-lyase (rxn00973_c0), EC 4.2.1.3
   Citrate <=> Isocitrate  (cytosol_0)
   Genes: unknown genes and (kb|g.3517.peg.728)

205. Isomaltose 6-alpha-D-glucanohydrolase (rxn01259_c0), EC 3.2.1.10
   H2O + Brachiose => 2 D-Glucose  (cytosol_0)
   Genes: kb|g.3517.peg.1130

206. L-Lactate dehydrogenase (ubiquinone) (rxn08792_c0), EC 1.1.2.3
   L-Lactate + Ubiquinone-8 => Pyruvate + Ubiquinol-8  (cytosol_0)
   Genes: kb|g.3517.peg.282

207. 2-Acetolactate pyruvate-lyase (carboxylating) (rxn02185_c0), EC 2.2.1.6
   TPP + ALCTT <=> Pyruvate + 2-Hydroxyethyl-ThPP  (cytosol_0)
   Genes: (kb|g.3517.peg.1132) and (kb|g.3517.peg.1261)

208. 3-Deoxy-D-manno-octulosonate D-arabinose-lyase (rxn01151_c0), EC 4.1.2.23
   Pyruvate + D-Arabinose => KDO  (cytosol_0)
   Genes: unknown gene

209. (S)-2-Aceto-2-hydroxybutanoate pyruvate-lyase (carboxylating) (rxn03194_c0), EC 2.2.1.6
   2-Oxobutyrate + 2-Hydroxyethyl-ThPP <=> TPP + 2-Aceto-2-hydroxybutanoate  (cytosol_0)
   Genes: (kb|g.3517.peg.1132) and (kb|g.3517.peg.1261)

210. 12-methyl-3-oxo-tridecanoyl-ACP:NADP+ oxidoreductase (rxn05426_c0), EC 1.1.1.0
   NADPH + H+ + 12-methyl-3-oxo-tridecanoyl-ACP <=> NADP + 12-methyl-3-hydroxy-tridecanoyl-ACP  (cytosol_0)
   Genes: kb|g.3517.peg.180

211. 14-methyl-3-oxo-pentadecanoyl-ACP:NADP+ oxidoreductase (rxn05430_c0), EC 1.1.1.0
   NADPH + H+ + 14-methyl-3-oxo-pentadecanoyl-ACP <=> NADP + 14-methyl-3-hydroxy-pentadecanoyl-ACP  (cytosol_0)
   Genes: kb|g.3517.peg.180

212. FACOAL140(ISO) (rxn05247_c0), EC 6.2.1.3
   ATP + CoA + H+ + fa1 => PPi + AMP + fa1coa  (cytosol_0)
   Genes: (kb|g.3517.peg.910) or (kb|g.3517.peg.2126) or (kb|g.3517.peg.5) or (kb|g.3517.peg.272) or (kb|g.3517.peg.598)

213. isotetradecanoyl-1-acylglycerol-3-phosphate O-acyltransferase (rxn10216_c0), EC 2.3.1.51
   fa1coa + 1-isotetradecanoyl-sn-glycerol 3-phosphate => CoA + 1,2-diisotetradecanoyl-sn-glycerol 3-phosphate  (cytosol_0)
   Genes: (kb|g.3517.peg.255) or (kb|g.3517.peg.1938)

214. isotetradecanoyl-phosphatidate cytidylyltransferase (rxn10222_c0), EC 2.7.7.41
   CTP + 1,2-diisotetradecanoyl-sn-glycerol 3-phosphate <=> PPi + CDP-1,2-diisotetradecanoylglycerol  (cytosol_0)
   Genes: kb|g.3517.peg.812

215. alpha-N-arabinofuranosidase (rxn09988_c0), EC 3.2.1.55
   2 H2O + Arabinan => 3 L-Arabinose  (cytosol_0)
   Genes: kb|g.3517.peg.2081

216. 4-methyl-3-oxo-pentanoyl-ACP:NADP+ oxidoreductase (rxn05410_c0), EC 1.1.1.0
   NADPH + H+ + 4-methyl-3-oxo-pentanoyl-ACP <=> NADP + 4-methyl-3-hydroxy-pentanoyl-ACP  (cytosol_0)
   Genes: kb|g.3517.peg.180

217. MECDPDH (rxn05293_c0)
   NADH + H+ + 2-C-methyl-D-erythritol2-4-cyclodiphosphate => H2O + NAD + 1-Hydroxy-2-methyl-2-butenyl 4-diphosphate  (cytosol_0)
   Genes: kb|g.3517.peg.521

218. guanylate kinase (GMP:dATP) (rxn09562_c0)
   dATP + GMP <=> GDP + dADP  (cytosol_0)
   Genes: kb|g.3517.peg.1662

219. FACOAL150(anteiso) (rxn05248_c0), EC 6.2.1.3
   ATP + CoA + H+ + fa4 => PPi + AMP + fa4coa  (cytosol_0)
   Genes: (kb|g.3517.peg.910) or (kb|g.3517.peg.2126) or (kb|g.3517.peg.5) or (kb|g.3517.peg.272) or (kb|g.3517.peg.598)

220. anteisopentadecanoyl-1-acylglycerol-3-phosphate O-acyltransferase (rxn10218_c0), EC 2.3.1.51
   fa4coa + 1-anteisopentadecanoyl-sn-glycerol 3-phosphate => CoA + 1,2-dianteisopentadecanoyl-sn-glycerol 3-phosphate  (cytosol_0)
   Genes: (kb|g.3517.peg.255) or (kb|g.3517.peg.1938)

221. anteisopentadecanoyl-phosphatidate cytidylyltransferase (rxn10224_c0), EC 2.7.7.41
   CTP + 1,2-dianteisopentadecanoyl-sn-glycerol 3-phosphate <=> PPi + CDP-1,2-dianteisopentadecanoylglycerol  (cytosol_0)
   Genes: kb|g.3517.peg.812

222. palmitoyl-lipoteichoic acid synthesis (n=24), linked, N-acetylglucosamine substituted (rxn10307_c0), EC 2.7.8.-
   24 UDP-N-acetylglucosamine + Palmitoyllipoteichoic acid (n=24), linked, unsubstituted <=> 24 UDP + Palmitoyllipoteichoic acid (n=24), linked, N-acetyl-D-glucosamine  (cytosol_0)
   Genes: kb|g.3517.peg.875

223. 1-hexadec-7-enoyl-sn-glycerol 3-phosphate O-acyltransferase (n-C16:1) (rxn08087_c0), EC 2.3.1.51
   Hexadecenoyl-ACP + 1-hexadec-9-enoyl-sn-glycerol 3-phosphate => ACP + 1,2-dihexadec-9-enoyl-sn-glycerol 3-phosphate  (cytosol_0)
   Genes: (kb|g.3517.peg.255) or (kb|g.3517.peg.1938)

224. CDP-diacylglycerol synthetase (n-C16:1) (rxn08310_c0), EC 2.7.7.41
   CTP + 1,2-dihexadec-9-enoyl-sn-glycerol 3-phosphate <=> PPi + CDP-1,2-dihexadec-9-enoylglycerol  (cytosol_0)
   Genes: kb|g.3517.peg.812

225. 4-amino-5-hydroxymethyl-2-methylpyrimidine synthetase (rxn09997_c0)
   H2O + AIR <=> 0.5 O2 + Phosphate + 2 H+ + Glycolaldehyde + Toxopyrimidine  (cytosol_0)
   Genes: kb|g.3517.peg.864

226. Ethanolamine:oxygen oxidoreductase (deaminating) (rxn01072_c0), EC 1.4.3.8
   NH3 + H2O2 + Glycolaldehyde => H2O + O2 + Aminoethanol  (cytosol_0)
   Genes: unknown gene

227. adenylate kinase (Inorganic triphosphate) (rxn10052_c0)
   AMP + H+ + Triphosphate <=> ADP + PPi  (cytosol_0)
   Genes: kb|g.3517.peg.1712

228. Ferredoxin:NADP+ oxidoreductase (rxn05937_c0), EC 1.18.1.2
   NADP + H+ + Reducedferredoxin <=> NADPH + Oxidizedferredoxin  (cytosol_0)
   Genes: kb|g.3517.peg.1174

229. isotetradecanoyl-lipoteichoic acid synthesis (n=24), linked, N-acetylglucosamine substituted (rxn10312_c0), EC 2.7.8.-
   24 UDP-N-acetylglucosamine + Isotetradecanoyllipoteichoic acid (n=24), linked, unsubstituted <=> 24 UDP + Isotetradecanoyllipoteichoic acid (n=24), linked, N-acetyl-D-glucosamine  (cytosol_0)
   Genes: kb|g.3517.peg.875

230. 1L-myo-Inositol-1-phosphate lyase (isomerizing) (rxn00609_c0)
   Inositol 1-phosphate <=> D-glucose-6-phosphate  (cytosol_0)
   Genes: kb|g.3517.peg.1800

231. FACOAL170(anteiso) (rxn05251_c0), EC 6.2.1.3
   ATP + CoA + H+ + fa12 => PPi + AMP + fa12coa  (cytosol_0)
   Genes: (kb|g.3517.peg.910) or (kb|g.3517.peg.2126) or (kb|g.3517.peg.5) or (kb|g.3517.peg.272) or (kb|g.3517.peg.598)

232. isoheptadecanoyl-lipoteichoic acid synthesis (n=24), linked, N-acetylglucosamine substituted (rxn10310_c0), EC 2.7.8.-
   24 UDP-N-acetylglucosamine + Isoheptadecanoyllipoteichoic acid (n=24), linked, unsubstituted <=> 24 UDP + Isoheptadecanoyllipoteichoic acid (n=24), linked, N-acetyl-D-glucosamine  (cytosol_0)
   Genes: kb|g.3517.peg.875

233. Lysophospholipase L2 (2-acylglycerophosphotidate, n-C14:1) (rxn08819_c0), EC 3.1.1.5
   H2O + 2-tetradec-7-enoyl-sn-glycerol 3-phosphate => H+ + Glycerol-3-phosphate + tetradecenoate  (cytosol_0)
   Genes: kb|g.3517.peg.1340

234. Undecaprenyl-diphospho-N-acetylmuramoyl-(N-acetylglucosamine)- (rxn03406_c0), EC 6.3.1.2
   ATP + NH3 + Undecaprenyl-diphospho-N-acetylmuramoyl-(N-acetylglucosamine)-L-alanyl-D-glutamyl-L-lysyl-D-alanyl-D-alanine => ADP + Phosphate + H+ + Undecaprenyl-diphospho-N-acetylmuramoyl-(N-acetylglucosamine)-L-alanyl-D-glutaminyl-L-lysyl-D-alanyl-D-alanine  (cytosol_0)
   Genes: (kb|g.3517.peg.164) or (kb|g.3517.peg.895)

235. 3-Hydroxy-2-methylpropanoate:NAD+ oxidoreductase (rxn01480_c0), EC 1.1.1.31
   NAD + 3-Hydroxyisobutyrate <=> NADH + H+ + 3-Oxo-2-methylpropanoate  (cytosol_0)
   Genes: kb|g.3517.peg.893

236. cpd00155 phosphorylase (rxn05740_c0)
   Phosphate + H+ + Glycogen <=> Glucose-1-phosphate + glycogen(n-1)  (cytosol_0)
   Genes: kb|g.3517.peg.1871

237. aminopeptidase (rxn12638_c0)
   H2O + gly-pro-L => Glycine + H+ + L-Proline  (cytosol_0)
   Genes: (kb|g.3517.peg.690) or (kb|g.3517.peg.588)

238. aminopeptidase (rxn12643_c0), EC 3.4.13.18
   H2O + Ala-Leu => L-Alanine + L-Leucine  (cytosol_0)
   Genes: (kb|g.3517.peg.690) or (kb|g.3517.peg.588)

239. 1-tetradec-7-enoyl-sn-glycerol 3-phosphate O-acyltransferase (n-C14:1) (rxn08085_c0), EC 2.3.1.51
   Tetradecenoyl-ACP + 1-tetradec-7-enoyl-sn-glycerol 3-phosphate => ACP + 1,2-ditetradec-7-enoyl-sn-glycerol 3-phosphate  (cytosol_0)
   Genes: (kb|g.3517.peg.255) or (kb|g.3517.peg.1938)

240. CDP-diacylglycerol synthetase (n-C14:1) (rxn08308_c0), EC 2.7.7.41
   CTP + 1,2-ditetradec-7-enoyl-sn-glycerol 3-phosphate <=> PPi + CDP-1,2-ditetradec-7-enoylglycerol  (cytosol_0)
   Genes: kb|g.3517.peg.812

241. anteisopentadecanoyl-lipoteichoic acid synthesis (n=24), linked, N-acetylglucosamine substituted (rxn10314_c0), EC 2.7.8.-
   24 UDP-N-acetylglucosamine + Anteisopentadecanoyllipoteichoic acid (n=24), linked, unsubstituted <=> 24 UDP + Anteisopentadecanoyllipoteichoic acid (n=24), linked, N-acetyl-D-glucosamine  (cytosol_0)
   Genes: kb|g.3517.peg.875

242. Glycerone phosphate phosphohydrolase (alkaline optimum) (rxn00743_c0), EC 3.1.3.1, 3.1.3.2
   H2O + Glycerone-phosphate => Phosphate + H+ + Glycerone  (cytosol_0)
   Genes: kb|g.3517.peg.1162

243. fumarate reductase (rxn08528_c0), EC 1.3.99.1
   Fumarate + 2-Demethylmenaquinol 8 <=> Succinate + 2-Demethylmenaquinone 8  (cytosol_0)
   Genes: ((kb|g.3517.peg.1599) and (kb|g.3517.peg.1451)) or (kb|g.3517.peg.1451)

244. fumarate reductase (rxn08527_c0), EC 1.3.99.1
   Fumarate + Menaquinol 8 <=> Succinate + Menaquinone 8  (cytosol_0)
   Genes: ((kb|g.3517.peg.1599) and (kb|g.3517.peg.1451)) or (kb|g.3517.peg.1451)

245. L-Lactate dehydrogenase (menaquinone) (rxn08793_c0), EC 1.1.2.3
   L-Lactate + Menaquinone 8 => Pyruvate + Menaquinol 8  (cytosol_0)
   Genes: kb|g.3517.peg.282

246. dihydroorotic acid (menaquinone-8) (rxn08336_c0), EC 1.3.3.1
   S-Dihydroorotate + Menaquinone 8 => Orotate + Menaquinol 8  (cytosol_0)
   Genes: ((kb|g.3517.peg.2177) or (kb|g.3517.peg.1432)) or ((kb|g.3517.peg.700) and (kb|g.3517.peg.907))

247. S-adenosylmethione:2-demethylmenaquinone methyltransferase (rxn10094_c0)
   S-Adenosyl-L-methionine + 2-Demethylmenaquinone 8 => S-Adenosyl-homocysteine + H+ + Menaquinone 8  (cytosol_0)
   Genes: unknown gene

248. S-adenosylmethione:2-demthylmenaquinone methyltransferase (menaquinone 7) (rxn13661_c0)
   S-Adenosyl-homocysteine + H+ + Menaquinone 7 => S-Adenosyl-L-methionine + 2dmmq7  (cytosol_0)
   Genes: unknown gene

249. Methyltransferase (rxn11944_c0), EC 2.1.1.-
   S-Adenosyl-L-methionine + Tetrahydropteroyltri-L-glutamate => S-Adenosyl-homocysteine + H+ + 5-Methyltetrahydropteroyltri-L-glutamate  (cytosol_0)
   Genes: kb|g.3517.peg.615

250. DHNAOT7 (rxn05267_c0)
   NADH + CO2 + PPi + 2dmmq7 => NAD + 1-4-Dihydroxy-2-naphthoate + all-trans-Heptaprenyl diphosphate  (cytosol_0)
   Genes: unknown gene

251. rxn12008 (rxn12008_c0), EC 2.5.1.-
   Isopentenyldiphosphate + all-trans-Heptaprenyl diphosphate => PPi + Farnesylfarnesylgeraniol  (cytosol_0)
   Genes: unknown gene

252. 6-methyl-3-oxo-heptanoyl-ACP:NADP+ oxidoreductase (rxn05414_c0), EC 1.1.1.0
   NADPH + H+ + 6-methyl-3-oxo-heptanoyl-ACP <=> NADP + 6-methyl-3-hydroxy-heptanoyl-ACP  (cytosol_0)
   Genes: kb|g.3517.peg.180

253. Lysophospholipase L1 (2-acylglycerophosphotidate, n-C14:1) (periplasm) (rxn08798_c0), EC 3.1.1.5
   H2O + 1-tetradec-7-enoyl-sn-glycerol 3-phosphate => H+ + Glycerol-3-phosphate + tetradecenoate  (cytosol_0)
   Genes: kb|g.3517.peg.1340

254. stearoyl-1-acylglycerol-3-phosphate O-acyltransferase (rxn10213_c0), EC 2.3.1.51
   strcoa + 1-octadecanoyl-sn-glycerol 3-phosphate => CoA + 1,2-dioctadecanoyl-sn-glycerol 3-phosphate  (cytosol_0)
   Genes: (kb|g.3517.peg.255) or (kb|g.3517.peg.1938)

255. isopentadecanoyl-lipoteichoic acid synthesis (n=24), linked, N-acetylglucosamine substituted (rxn10313_c0), EC 2.7.8.-
   24 UDP-N-acetylglucosamine + Isopentadecanoyllipoteichoic acid (n=24), linked, unsubstituted <=> 24 UDP + Isopentadecanoyllipoteichoic acid (n=24), linked, N-acetyl-D-glucosamine  (cytosol_0)
   Genes: kb|g.3517.peg.875

256. Maltodextrin glucosidase (dextrin) (rxn09989_c0)
   5 H2O + Dextrin => 6 D-Glucose  (cytosol_0)
   Genes: kb|g.3517.peg.1130

257. rxn04132 (rxn04132_c0)
   H2O + 5-Hydroxyisourate => CO2 + (R)-Allantoin  (cytosol_0)
   Genes: unknown gene

258. rxn04133 (rxn04133_c0)
   H2O + 5-Hydroxyisourate => CO2 + Allantoin  (cytosol_0)
   Genes: unknown gene

259. 2-octaprenyl-6-methoxyphenol hydroxylase (rxn12224_c0)
   O2 + 2-Octaprenyl-6-methoxyphenol => H2O + 2-Octaprenyl-6-methoxy-1,4-benzoquinone  (cytosol_0)
   Genes: unknown gene

260. trans-hexaprenyltranstransferase (rxn03891_c0), EC 2.5.1.-, 2.5.1.30
   Isopentenyldiphosphate + all-trans-Hexaprenyl diphosphate => PPi + all-trans-Heptaprenyl diphosphate  (cytosol_0)
   Genes: unknown gene

261. Adenosine 3',5'-bisphosphate 3'(2')-phosphohydrolase (rxn00137_c0), EC 3.1.3.7
   H2O + Adenosine 3-5-bisphosphate => Phosphate + AMP + H+  (cytosol_0)
   Genes: unknown gene

262. LPS heptose kinase I (LPS core synthesis) (rxn08708_c0)
   ATP + heptosyl-heptosyl-kdo2-lipidA => ADP + phospho-heptosyl-heptosyl-kdo2-lipidA  (cytosol_0)
   Genes: unknown gene

263. heptosyltransferase III (LPS core synthesis) (rxn08712_c0)
   ADP-L-glycero-D-manno-heptose + phospho-heptosyl-heptosyl-kdo2-lipidA => ADP + heptosyl-phospho-heptosyl-heptosyl-kdo2-lipidA  (cytosol_0)
   Genes: unknown gene

264. LPS heptose kinase II (LPS core synthesis) (rxn08709_c0)
   ATP + heptosyl-phospho-heptosyl-heptosyl-kdo2-lipidA => ADP + phospho-heptosyl-phospho-heptosyl-heptosyl-kdo2-lipidA  (cytosol_0)
   Genes: unknown gene

265. 3-deoxy-D-manno-octulosonic acid transferase III (LPS core biosynthesis) (rxn08954_c0)
   CMP-KDO + phospho-heptosyl-phospho-heptosyl-heptosyl-kdo2-lipidA => CMP + kdo-phospho-heptosyl-phospho-heptosyl-heptosyl-kdo2-lipidA  (cytosol_0)
   Genes: unknown gene

266. rhamnosyltransferase I (LPS core biosynthesis) (rxn09225_c0)
   dTDP-rhamnose + kdo-phospho-heptosyl-phospho-heptosyl-heptosyl-kdo2-lipidA => dTDP + inner core oligosaccharide lipid A  (cytosol_0)
   Genes: unknown gene

267. glucosyltransferase I (LPS core synthesis) (rxn08618_c0)
   UDP-glucose + inner core oligosaccharide lipid A => UDP + glucosyl-inner core oligosaccharide lipid A  (cytosol_0)
   Genes: unknown gene

268. galactosyltransferase I (LPS core synthesis) (rxn08583_c0)
   UDP-glucose + glucosyl-inner core oligosaccharide lipid A => UDP + galactosyl-glucosyl-inner core oligosaccharide lipid A  (cytosol_0)
   Genes: unknown gene

269. glucosyltransferase II (LPS core synthesis) (rxn08619_c0)
   UDP-glucose + galactosyl-glucosyl-inner core oligosaccharide lipid A => UDP + glucosyl-galactosyl-glucosyl-inner core oligosaccharide lipid A  (cytosol_0)
   Genes: unknown gene

270. glucosyltransferase III (LPS core synthesis) (rxn08620_c0)
   UDP-glucose + glucosyl-galactosyl-glucosyl-inner core oligosaccharide lipid A => UDP + glucosyl-glucosyl-galactosyl-glucosyl-inner core oligosaccharide lipid A  (cytosol_0)
   Genes: unknown gene

271. heptosyltransferase IV (LPS core synthesis) (rxn08713_c0)
   ADP-L-glycero-D-manno-heptose + glucosyl-glucosyl-galactosyl-glucosyl-inner core oligosaccharide lipid A => ADP + core oligosaccharide lipid A  (cytosol_0)
   Genes: unknown gene

272. Acetyl-CoA:carbon-dioxide ligase (ADP-forming) (rxn06673_c0), EC 6.4.1.2
   Acetyl-CoA + Carboxybiotin-carboxyl-carrier protein => Malonyl-CoA + Holo-[carboxylase]  (cytosol_0)
   Genes: (kb|g.3517.peg.1103) and (kb|g.3517.peg.1103)

273. biotin-carboxyl-carrier-protein:carbon-dioxide ligase (ADP-forming) (rxn06672_c0), EC 6.3.4.14
   ATP + H2CO3 + Holo-[carboxylase] <=> ADP + Phosphate + H+ + Carboxybiotin-carboxyl-carrier protein  (cytosol_0)
   Genes: ((kb|g.3517.peg.1294) or (kb|g.3517.peg.1333)) and ((kb|g.3517.peg.1294) or (kb|g.3517.peg.1333)) and unknown gene and (kb|g.3517.peg.1608)